Lipopolysaccharide biosynthesis in Pasteurella multocida
Subsystem of KBase model GCF_000754275.1, a genome-scale metabolic model of Pasteurella multocida. It holds 18 reactions and 13 genes.
The model file names no subsystems; reactions are grouped by the subsystem or pathway that their identifiers have in BiGG, VMH, KEGG or MetaCyc, so a group may be only a fragment of its pathway.

1. phosphoenolpyruvate:D-arabinose-5-phosphate C-(1-carboxyvinyl)transferase (phosphate-hydrolysing, 2-carboxy-2-oxoethyl-forming) (rxn02331_c0), EC 2.5.1.55, 4.1.2.16
   H2O + Phosphoenolpyruvate + D-Arabinose5-phosphate -> Phosphate + 3-Deoxy-D-manno-octulosonate8-phosphate  (cytosol)
   Genes: DR93_RS06565

2. 3-Deoxy-D-manno-octulosonate-8-phosphate 8-phosphohydrolase (rxn02404_c0), EC 3.1.3.45
   H2O + 3-Deoxy-D-manno-octulosonate8-phosphate -> Phosphate + KDO  (cytosol)
   Genes: DR93_RS06385

3. CTP:3-deoxy-D-manno-octulosonate cytidylyltransferase (rxn02405_c0), EC 2.7.7.38
   CTP + KDO -> PPi + H+ + CMP-KDO  (cytosol)
   Genes: DR93_RS08340

4. CMP-3-deoxy-D-manno-oct-2-ulosonate:(KDO)-lipid IVA 3-deoxy-D-manno-oct-2-ulosonate transferase (rxn03439_c0), EC 2.4.99.13
   CMP-KDO + KDO-lipid IV(A) -> CMP + H+ + kdo2-lipid iva  (cytosol)

5. Endotoxin Synthesis (lauroyl transferase) (rxn06865_c0), EC 2.3.1.-, 2.3.1.241
   kdo2-lipid iva + Dodecanoyl-ACP -> Lauroyl-KDO2-lipid IV(A) + ACP  (cytosol)
   Genes: DR93_RS08475 and DR93_RS05570

6. Endotoxin Synthesis (myristoyl transferase) (rxn06848_c0), EC 2.3.1.-
   Lauroyl-KDO2-lipid IV(A) + Myristoyl-ACP -> kdo2-lipid a + ACP  (cytosol)

7. CMP-3-deoxy-D-manno-oct-2-ulosonate:lipid IVA 3-deoxy-D-manno-oct-2-ulosonate transferase (rxn03182_c0), EC 2.4.99.12
   CMP-KDO + Lipid IV(A) -> CMP + H+ + KDO-lipid IV(A)  (cytosol)

8. (R)-3-Hydroxytetradecanoly-[acyl-carrier-protein]:UDP-N-acetyl-glucosamine 3-O-(3-hydroxytetradecanoyl)transferase (rxn06729_c0), EC 2.3.1.129
   UDP-N-acetylglucosamine + H+ + HMA -> UDP-3-O-(beta-hydroxymyristoyl)-N-acetylglucosamine + ACP  (cytosol)
   Genes: DR93_RS10320

9. UDP-3-O-[(3R)-3-hydroxymyristoyl]-N-acetylglucosamine amidohydrolase (rxn03146_c0), EC 3.5.1.108
   H2O + UDP-3-O-(beta-hydroxymyristoyl)-N-acetylglucosamine <-> Acetate + UDP-3-O-(beta-hydroxymyristoyl)-D-glucosamine  (cytosol)
   Genes: DR93_RS09430

10. (3R)-3-hydroxymyristoyl-[acyl-carrier protein]:UDP-3-O-[(3R)-3-hydroxymyristoyl]-alpha-D-glucosamine N-acetyltransferase (rxn06723_c0), EC 2.3.1.191
   UDP-3-O-(beta-hydroxymyristoyl)-D-glucosamine + HMA -> UDP-2,3-bis(3-hydroxytetradecanoyl)glucosamine + ACP  (cytosol)
   Genes: DR93_RS10330

11. UDP-2,3-bis(3-hydroxytetradecanoyl)glucosamine:2,3-bis-(3-hydroxytetradecanoyl)-alpha-D-glucosaminyl-1-phosphate 2,3-bis(3-hydroxytetradecanoyl)-glucosaminyltransferase (rxn03159_c0), EC 2.4.1.182
   UDP-2,3-bis(3-hydroxytetradecanoyl)glucosamine + Lipid X <-> UDP + Lipid A disaccharide  (cytosol)
   Genes: DR93_RS10315

12. ATP:2,3,2',3'-tetrakis(3-hydroxytetradecanoyl)-D-glucosaminyl-beta-D-1,6-glucosaminyl-alpha-phosphate 4-O'-phosphotransferase (rxn03181_c0), EC 2.7.1.130
   ATP + Lipid A disaccharide <-> ADP + H+ + Lipid IV(A)  (cytosol)
   Genes: DR93_RS08350

13. UDP-2,3-bis[(3R)-3-hydroxymyristoyl]-alpha-D-glucosamine 2,3-bis[(3R)-3-hydroxymyristoyl]-beta-D-glucosaminyl 1-phosphate phosphohydrolase (rxn03130_c0), EC 3.6.1.54
   H2O + UDP-2,3-bis(3-hydroxytetradecanoyl)glucosamine -> 2 H+ + UMP + Lipid X  (cytosol)
   Genes: DR93_RS09690

14. D-glycero-beta-D-manno-heptose-7-phosphate aldose-ketose-isomerase (rxn03917_c0), EC 5.3.1.28
   Sedoheptulose7-phosphate -> D-Glycero-D-manno-heptose7-phosphate  (cytosol)

15. ATP:D-glycero-beta-D-manno-heptose 7-phosphate 1-phosphotransferase (rxn03918_c0), EC 2.7.1.167
   ATP + D-Glycero-D-manno-heptose7-phosphate -> ADP + H+ + D-Glycero-D-manno-heptose1-7-bisphosphate  (cytosol)

16. D-glycero-beta-D-manno-heptose 1,7-bisphosphate 7-phosphohydrolase (rxn03919_c0), EC 3.1.3.82
   H2O + D-Glycero-D-manno-heptose1-7-bisphosphate -> Phosphate + D-Glycero-D-manno-heptose1-phosphate  (cytosol)
   Genes: DR93_RS03070

17. ATP:D-glycero-beta-D-manno-heptose 1-phosphate adenylyltransferase (rxn03916_c0), EC 2.7.7.70
   ATP + D-Glycero-D-manno-heptose1-phosphate -> PPi + ADP-D-glycero-D-manno-heptose  (cytosol)

18. ADP-D-glycero-D-manno-heptose 6-epimerase (rxn03511_c0), EC 5.1.3.20
   ADP-D-glycero-D-manno-heptose <-> ADP-L-glycero-D-manno-heptose  (cytosol)
   Genes: DR93_RS02895